One subsystem of halo_metacycmodel_60 (Halo-GEM), a genome-scale metabolic model of an organism that the file does not name: 4 reactions and 8 genes.

1. (2R,3S)-2-methylisocitrate hydro-lyase;a2-methylaconitate hydratase, EC 4.2.1.99
   (2R,3S)-2-methylisocitrate <-> cis-2-methylaconitate + H2O  (system)
   Genes: g1296 or g3230 or g3688 or g3689

2. propionyl-CoA synthetase;propanoate:CoA ligase (AMP-forming);propionate-CoA ligase, EC 6.2.1.17
   ATP + CoA + propanoate -> AMP + diphosphate + propanoyl-CoA  (system)
   Genes: g1128 or g3782

3. 2-methylcitrate synthase, EC 2.3.3.5
   oxaloacetate + propanoyl-CoA + H2O <-> CoA + (2S,3S)-2-methylcitrate + H+  (system)
   Genes: g3229

4. 2-methylisocitrate lyase;2-methylcitrate lyase, EC 4.1.3.30
   (2R,3S)-2-methylisocitrate <-> pyruvate + succinate  (system)
   Genes: g3228

Genes: g1296, g3230, g3688, g3689, g3229, g1128, g3782, g3228

Subsystem: 2-methylcitrate cycle I